Cardiolipin Biosynthesis CL(16:0/16:0/18:0/18:1(9Z)) (SMP0098250, PW099273)

Organism: Drosophila melanogaster
Category: Metabolic

Description:
Cardiolipin (CL) is an important component of the inner mitochondrial membrane where it constitutes about 20% of the total lipid composition. It is essential for the optimal function of numerous enzymes that are involved in mitochondrial energy metabolism (Wikipedia). Cardiolipin biosynthesis occurs mainly in the mitochondria, but there also exists an alternative synthesis route for CDP-diacylglycerol that takes place in the endoplasmic reticulum. This second route may supplement this pathway. All membrane-localized enzymes are coloured dark green in the image. First, dihydroxyacetone phosphate (or glycerone phosphate) from glycolysis is used by the cytosolic enzyme glycerol-3-phosphate dehydrogenase [NAD(+)] to synthesize sn-glycerol 3-phosphate. Second, the mitochondrial outer membrane enzyme glycerol-3-phosphate acyltransferase esterifies an acyl-group to the sn-1 position of sn-glycerol 3-phosphate to form 1-acyl-sn-glycerol 3-phosphate (lysophosphatidic acid or LPA). Third, the enzyme 1-acyl-sn-glycerol-3-phosphate acyltransferase converts LPA into phosphatidic acid (PA or 1,2-diacyl-sn-glycerol 3-phosphate) by esterifying an acyl-group to the sn-2 position of the glycerol backbone. PA is then transferred to the inner mitochondrial membrane to continue cardiolipin synthesis. Fourth, magnesium-dependent phosphatidate cytidylyltransferase catalyzes the conversion of PA into CDP-diacylglycerol. Fifth, CDP-diacylglycerol--glycerol-3-phosphate 3-phosphatidyltransferase synthesizes phosphatidylglycerophosphate (PGP). Sixth, phosphatidylglycerophosphatase and protein-tyrosine phosphatase dephosphorylates PGP to form phosphatidylglycerol (PG). Last, cardiolipin synthase catalyzes the synthesis of cardiolipin by transferring a phosphatidyl group from a second CDP-diacylglycerol to PG. It requires a divalent metal cation cofactor.

Proteins:
Phosphatidate cytidylyltransferase (CdsA-RA, B6IDT4); BcDNA.GH07066 (mino, Q9Y137); 1-acyl-sn-glycerol-3-phosphate acyltransferase (Agpat1, Q9VYJ4); Glycerol-3-phosphate dehydrogenase [NAD(+)], cytoplasmic (Gpdh, Q9VML0); CDP-diacylglycerol--glycerol-3-phosphate 3-phosphatidyltransferase (PL D, Q9VE36); Phosphatidylglycerophosphatase and protein-tyrosine phosphatase 1 (PTPMT1, Q9VCI6); Probable cardiolipin synthase (CMP-forming) (CLS, Q9VBN4)

Metabolites:
CDP-DG(16:0/16:0); CDP-DG(18:0/18:1(9Z)); CL(16:0/16:0/18:0/18:1(9Z)); Coenzyme A; Cytidine monophosphate; Cytidine triphosphate; Dihydroxyacetone phosphate; Glycerol 3-phosphate; Hydrogen Ion; LPA(16:0/0:0); NAD; NADH; PA(16:0/16:0); PG(16:0/16:0); PGP(16:0/16:0); Palmityl-CoA; Phosphate; Pyrophosphate; Water

Reactions and transport:
1. NADH + Dihydroxyacetone phosphate + Hydrogen Ion => NAD + Glycerol 3-phosphate; enzyme: Glycerol-3-phosphate dehydrogenase [NAD(+)], cytoplasmic (Gpdh)
2. Palmityl-CoA + Glycerol 3-phosphate => Coenzyme A + LPA(16:0/0:0); enzyme: BcDNA.GH07066 (mino)
3. Palmityl-CoA + LPA(16:0/0:0) => Coenzyme A + PA(16:0/16:0); enzyme: 1-acyl-sn-glycerol-3-phosphate acyltransferase (Agpat1)
4. Transport: PA(16:0/16:0) [Mitochondrial Outer Membrane] => PA(16:0/16:0) [Mitochondrial Inner Membrane]
5. Cytidine triphosphate + PA(16:0/16:0) => Pyrophosphate + CDP-DG(16:0/16:0); enzyme: Phosphatidate cytidylyltransferase (CdsA-RA); EC 2.7.7.41
6. Glycerol 3-phosphate + CDP-DG(16:0/16:0) => Cytidine monophosphate + PGP(16:0/16:0); enzyme: CDP-diacylglycerol--glycerol-3-phosphate 3-phosphatidyltransferase (PL D); EC 2.7.8.5
7. Water + PGP(16:0/16:0) => PG(16:0/16:0) + Phosphate; enzyme: Phosphatidylglycerophosphatase and protein-tyrosine phosphatase 1 (PTPMT1)
8. PG(16:0/16:0) + CDP-DG(18:0/18:1(9Z)) => Cytidine monophosphate + CL(16:0/16:0/18:0/18:1(9Z)); enzyme: Probable cardiolipin synthase (CMP-forming) (CLS)

Linked pathways:
Glycolysis via Dihydroxyacetone phosphate